Organism: Bos taurus
Category: Metabolic
Propagated by homology from PW021366

Reactions among these elements
1. Dihydroxyacetone phosphate + NADH => Glycerol 3-phosphate + NAD; catalysed by Glycerol-3-phosphate dehydrogenase [NAD(+)], cytoplasmic (GPD1)
2. Tetracosanoyl-CoA   + Glycerol 3-phosphate => Coenzyme A + LysoPA(24:0/0:0); catalysed by Glycerol-3-phosphate acyltransferase (GNPAT)
3. LysoPA(24:0/0:0) + Adrenoyl-CoA => Coenzyme A + PA(24:0/22:4(7Z,10Z,13Z,16Z)); catalysed by 1-Acyl-sn-glycerol-3-phosphate acyltransferase
4. PA(24:0/22:4(7Z,10Z,13Z,16Z)) + Water => DG(24:0/22:4(7Z,10Z,13Z,16Z)/0:0) + Phosphate; catalysed by Phosphatidate phosphatase
5. DG(24:0/22:4(7Z,10Z,13Z,16Z)/0:0) + Docosahexaenoyl-CoA => TG(24:0/22:4(7Z,10Z,13Z,16Z)/22:6(4Z,7Z,10Z,13Z,16Z,19Z)) + Coenzyme A; catalysed by Diacylglycerol O-acyltransferase

Proteins
Glycerol-3-phosphate dehydrogenase [NAD(+)], cytoplasmic (GPD1, Q5EA88)

Metabolites
Adrenoyl-CoA; Coenzyme A; DG(24:0/22:4(7Z,10Z,13Z,16Z)/0:0); Dihydroxyacetone phosphate; Docosahexaenoyl-CoA; Glycerol 3-phosphate; Hydrogen Ion; LysoPA(24:0/0:0); NAD; NADH; PA(24:0/22:4(7Z,10Z,13Z,16Z)); Phosphate; Tetracosanoyl-CoA  ; TG(24:0/22:4(7Z,10Z,13Z,16Z)/22:6(4Z,7Z,10Z,13Z,16Z,19Z)); Water

Summary
A triglyceride (TG, triacylglycerol, TAG, or triacylglyceride) is an ester derived from glycerol and three fatty acids. Triglycerides are the main constituents of body fat in humans and other animals, as well as vegetable fat. They are also present in the blood to enable the bidirectional transference of adipose fat and blood glucose from the liver, and are a major component of human skin oils. (Wikipedia) De novo biosynthesis of triglycerides is also known as the phosphatidic acid pathway, and it is mainly associated with the liver and adipose tissue. All membrane-localized enzymes are coloured dark green in the image. First, dihydroxyacetone phosphate (or glycerone phosphate) from glycolysis is used by the cytosolic enzyme glycerol-3-phosphate dehydrogenase [NAD(+)] to synthesize sn-glycerol 3-phosphate. Second, the mitochondrial outer membrane enzyme glycerol-3-phosphate acyltransferase esterifies an acyl-group to the sn-1 position of sn-glycerol 3-phosphate to form 1-acyl-sn-glycerol 3-phosphate (lysophosphatidic acid or LPA). The next three steps are localized to the endoplasmic reticulum membrane. The enzyme 1-acyl-sn-glycerol-3-phosphate acyltransferase converts LPA into phosphatidic acid (1,2-diacyl-sn-glycerol 3-phosphate) by esterifying an acyl-group to the sn-2 position of the glycerol backbone. Next, magnesium-dependent phosphatidate phosphatase catalyzes the conversion of phosphatidic acid into diacylglycerol. Last, the enzyme diacylglycerol O-acyltransferase synthesizes triacylglycerol from diacylglycerol and a fatty acyl-CoA.

Pathway: De Novo Triacylglycerol Biosynthesis TG(24:0/22:4(7Z,10Z,13Z,16Z)/22:6(4Z,7Z,10Z,13Z,16Z,19Z)) (PW155685)